Organism: Saccharomyces cerevisiae S288C
Source: YMDB

Reactions of these enzymes among the pathway's metabolites
1. PA(14:1(11Z)/15:0) + Hydrogen Ion + Cytidine triphosphate => Pyrophosphate + CDP-DG(14:1(11Z)/15:0); enzyme: Phosphatidate cytidylyltransferase (CDS1), Phosphatidate cytidylyltransferase, mitochondrial (TAM41)
2. CDP-DG(14:1(11Z)/15:0) + Glycerol 3-phosphate => PGP(16:0/16:0) + Hydrogen Ion + Cytidine monophosphate; enzyme: CDP-diacylglycerol--glycerol-3-phosphate 3-phosphatidyltransferase (PGS1)
3. PGP(16:0/16:0) + water => phosphate + PG(16:0/16:0); enzyme: Phosphatidylglycerophosphatase GEP4, mitochondrial (GEP4)
4. PG(16:0/16:0) + CDP-DG(20:0/23:1(11Z)) => Cytidine monophosphate + Hydrogen Ion + CL(14:1(11Z)/15:0/20:0/23:1(11Z)); enzyme: Cardiolipin synthase (CRD1)
5. CL(14:1(11Z)/15:0/20:0/23:1(11Z)) => 1-MLCL(0:0/16:0/16:0/16:0); enzyme: Cld1p (N1P9W4)
6. 2-MLCL(16:0/16:0/16:0/0:0) => CL(14:1(11Z)/15:0/20:0/23:1(11Z)); enzyme: Taz1p (N1NWI7)

Proteins
Probable 1-acyl-sn-glycerol-3-phosphate acyltransferase (SLC1, YDL052C, P33333); Glycerol-3-phosphate O-acyltransferase 1 (GPT1, YBL011W, P32784); Glycerol-3-phosphate O-acyltransferase 2 (GPT2, YKR067W, P36148); Lysophospholipid acyltransferase (ALE1, YOR175C, Q08548); CDP-diacylglycerol--glycerol-3-phosphate 3-phosphatidyltransferase (PGS1, YCL004W, P25578); Phosphatidate cytidylyltransferase (CDS1, YBR029C, P38221); Cardiolipin synthase (CRD1, YDL142C, Q07560); Lipase 5 (TGL5, YOR081C, Q12043); Lipase 4 (TGL4, YKR089C, P36165); Phosphatidylglycerophosphatase GEP4, mitochondrial (GEP4, YHR100C, P38812); Taz1p (N1NWI7); Cld1p (N1P9W4); Mitochondrial distribution and morphology protein 35 (MDM35, YKL053C-A, O60200); Mitochondrial distribution and morphology protein 10 (MDM10, YAL010C, P18409); Maintenance of mitochondrial morphology protein 1 (MMM1, YLL006W, P41800); Mitochondrial distribution and morphology protein 34 (MDM34, YGL219C, P53083); Phosphatidate cytidylyltransferase, mitochondrial (TAM41, YGR046W, P53230); Protein UPS1, mitochondrial (UPS1, YLR193C, Q05776); Lysophosphatidic acid:oleoyl-CoA acyltransferase 1 (LOA1, YPR139C, Q06508); Mitochondrial distribution and morphology protein 12 (MDM12, YOL009C, Q92328)

Metabolites
Coenzyme A; Glycerol 3-phosphate; Pyrophosphate; LPA(16:0/0:0); Cytidine triphosphate; Palmityl-CoA; Dihydroxyacetone phosphate; Cytidine monophosphate; NADPH; NADP; hexadec-2-enoyl-CoA; palmitoyl-CoA; hydron; water; phosphate; PA(16:0/16:1(9Z)); CL(14:1(11Z)/15:0/20:0/23:1(11Z)); 1-MLCL(0:0/16:0/16:0/16:0); 2-MLCL(16:0/16:0/16:0/0:0); CDP-DG(14:1(11Z)/15:0); CDP-DG(20:0/23:1(11Z)); PA(14:1(11Z)/15:0); PGP(16:0/16:0); PG(16:0/16:0); Glycerone phosphate

Pathway: Cardiolipin Biosynthesis CL(14:1(11Z)/15:0/20:0/23:1(11Z)) (PW009787)